Glyoxylate and dicarboxylate metabolism in Escherichia coli EC4448
Subsystem of AGORA2 Escherichia coli EC4448, a genome-scale metabolic model of Escherichia coli EC4448, version 2.01. It holds 16 reactions and 34 genes.

reaction | equation | compartment | EC | gene rule | PMID
2H3OGL: 2-Hydroxy-3-oxoadipate glyoxylate-lyase (carboxylating) | 2-Hydroxy-3-oxoadipate + Carbon dioxide <=> 2-Oxoglutarate + glyoxylate + proton | cytosol | - | ECEC4448_RS16785 | -
GLXCL: glyoxalate carboligase | 2 glyoxylate + proton => 2-Hydroxy-3-oxopropanoate + Carbon dioxide | cytosol | 4.1.1.47 | ECEC4448_RS03740 or WP_001096881.1 | -
HPYRI: hydroxypyruvate isomerase | 3-hydroxypyruvate <=> 2-Hydroxy-3-oxopropanoate | cytosol | 5.3.1.22 | WP_000943570.1 or ECEC4448_RS03745 | -
TRSAR: tartronate semialdehyde reductase irreversible | 2-Hydroxy-3-oxopropanoate + proton + Nicotinamide adenine dinucleotide - reduced => D-glycerate + Nicotinamide adenine dinucleotide | cytosol | - | (WP_000765822.1 or ECEC4448_RS21685 or WP_001303675.1 or ECEC4448_RS03750) or (WP_000765822.1 or WP_001303675.1 or ECEC4448_RS21685 or ECEC4448_RS03750) | -
GLYCK2: Glycerate Kinase | ATP + D-glycerate => D-Glycerate 2-phosphate + ADP + proton | cytosol | 2.7.1.165, 2.7.1.31 | ECEC4448_RS17995 or ECEC4448_RS12460 | -
TRSARry: tartronate semialdehyde reductase, NADP | 2-Hydroxy-3-oxopropanoate + proton + Nicotinamide adenine dinucleotide phosphate - reduced <=> D-glycerate + Nicotinamide adenine dinucleotide phosphate | cytosol | 1.1.1.60 | (WP_001303675.1 or ECEC4448_RS21685 or WP_000765822.1 or ECEC4448_RS03750) or (ECEC4448_RS03750 or WP_000765822.1 or WP_001303675.1 or ECEC4448_RS21685) | -
GLXO1: Glyoxylate Oxidase | glyoxylate + Water + Nicotinamide adenine dinucleotide => 2 proton + Nicotinamide adenine dinucleotide - reduced + oxalate(2-) | cytosol | - | WP_000153502.1 or WP_000048659.1 or WP_000115947.1 or WP_001075666.1 or WP_001301920.1 | -
GLXS: Glyoxylate synthase, reversible | Coenzyme A + proton + L-malate <=> Acetyl-CoA + glyoxylate + Water | cytosol | 2.3.3.9 | 1005534.3.4917_44.peg | -
FDH: Formate Dehydrogenase | Formate + Nicotinamide adenine dinucleotide => Carbon dioxide + Nicotinamide adenine dinucleotide - reduced | cytosol | 1.2.1.2 | ECEC4448_RS11245 or (ECEC4448_RS11230 or ECEC4448_RS11235) or ECEC4448_RS11240 or ECEC4448_RS11385 or ECEC4448_RS26055 or ECEC4448_RS26060 or ECEC4448_RS26075 | -
GCALDDr: Glycolaldehyde dehydrogenase | glycolaldehyde + Water + Nicotinamide adenine dinucleotide <=> glycolate + 2 proton + Nicotinamide adenine dinucleotide - reduced | cytosol | 1.2.1.21 | ECEC4448_RS10905 | -
LCARS: lacaldehyde reductase (S-propane-1,2-diol forming) | proton + (S)-lactaldehyde + Nicotinamide adenine dinucleotide - reduced <=> (S)-propane-1,2-diol + Nicotinamide adenine dinucleotide | cytosol | 1.1.1.77 | (ECEC4448_RS19865 or WP_000013588.1) or (ECEC4448_RS19865 or WP_000013588.1) | -
PGLYCP: Phosphoglycolate Phosphatase | 2-phosphonatoglycolate(3-) + Water => glycolate + hydrogenphosphate | cytosol | 3.1.3.18 | ECEC4448_RS22890 or WP_000032691.1 | -
TARCGLYLi: (R,R)-tartrate carboxy-lyase (D-glycerate-forming), irreversible | proton + L-tartrate => Carbon dioxide + D-glycerate | cytosol | - | ECEC4448_RS13330 and ECEC4448_RS13330 | -
TARTD: L(+)-tartrate dehydratase | L-tartrate => Water + Oxaloacetate | cytosol | 4.2.1.32 | ECEC4448_RS21370 or ECEC4448_RS21365 | -
TARTRDH: tartrate dehydrogenase | Nicotinamide adenine dinucleotide + L-tartrate <=> proton + Nicotinamide adenine dinucleotide - reduced + Oxaloglycolate | cytosol | 1.1.1.93 | (ECEC4448_RS13330 and ECEC4448_RS13330) or (WP_000978495.1 or ECEC4448_RS13330) | -
TARTRDH2: meso-Tartaric acid:NAD+ oxidoreductase | Nicotinamide adenine dinucleotide + meso-Tartrate <=> proton + Nicotinamide adenine dinucleotide - reduced + Oxaloglycolate | cytosol | 1.1.1.93 | (ECEC4448_RS13330 and ECEC4448_RS13330) or (WP_000978495.1 or ECEC4448_RS13330) | -